One subsystem of AGORA2 Enterococcus faecium 9931110 4, a genome-scale metabolic model of Enterococcus faecium 9931110 4, version 2.01: 7 reactions and 6 genes.

1. Malate Dehydrogenase, EC 1.1.1.299, 1.1.1.37
   L-malate + NAD+ ⇌ H+ + NADH + Oxaloacetate  (cytosol)
   Genes: 1157441.3.1364_38.peg or 1157441.3.1850_38.peg

2. phosphoenolpyruvate carboxykinase, EC 4.1.1.49
   ATP + Oxaloacetate ⇌ ADP + CO2 + Phosphoenolpyruvate  (cytosol)
   Genes: SI1_RS05580

3. malic enzyme (NAD), EC 1.1.1.38
   L-malate + NAD+ → CO2 + NADH + Pyruvate  (cytosol)
   Genes: SI1_RS06525

4. fumarate reductase, EC 1.3.99.1
   Fumarate + Menaquinol 8 → Menaquinone 8 + Succinate  (cytosol)
   Genes: 1157441.3.653_22.peg

5. succinate dehydrogenase, EC 1.3.5.2
   FAD + Succinate ⇌ FADH2 + Fumarate  (cytosol)
   Genes: SI1_RS06375

6. fumarate reductase, EC 1.3.99.1
   2-Demethylmenaquinol 8 + Fumarate → 2-Demethylmenaquinone 8 + Succinate  (cytosol)
   Genes: 1157441.3.653_22.peg

7. fumarate reductase, EC 1.3.99.1
   Fumarate + Ubiquinol-8 → Ubiquinone-8 + Succinate  (cytosol)

Subsystem: Citric acid cycle